Organism: Saccharomyces cerevisiae S288C
Source: YMDB

## Reactions of these enzymes among the pathway's metabolites
1. CDP-DG(16:0/16:0) + Glycerol 3-phosphate => PGP(16:0/16:0) + hydron + Cytidine monophosphate; enzyme: CDP-diacylglycerol--glycerol-3-phosphate 3-phosphatidyltransferase (PGS1)
2. PGP(16:0/16:0) + water => phosphate + PG(16:0/16:0); enzyme: Phosphatidylglycerophosphatase GEP4, mitochondrial (GEP4)
3. PG(16:0/16:0) + CDP-DG(16:0/16:0) => Cytidine monophosphate + Hydrogen Ion + CL(10:0/12:0/22:1(11Z)/24:1(11Z)); enzyme: Cardiolipin synthase (CRD1)
4. CL(10:0/12:0/22:1(11Z)/24:1(11Z)) => 1-MLCL(0:0/16:0/16:0/16:0); enzyme: Cld1p (N1P9W4)
5. PA(10:0/12:0) + Hydrogen Ion + Cytidine triphosphate => Pyrophosphate + CDP-DG(10:0/12:0); enzyme: Phosphatidate cytidylyltransferase (CDS1), Phosphatidate cytidylyltransferase, mitochondrial (TAM41)
6. CDP-DG(10:0/12:0) + Glycerol 3-phosphate => PGP(16:0/16:0) + Hydrogen Ion + Cytidine monophosphate; enzyme: CDP-diacylglycerol--glycerol-3-phosphate 3-phosphatidyltransferase (PGS1)
7. 2-MLCL(16:0/16:0/16:0/0:0) => CL(10:0/12:0/22:1(11Z)/24:1(11Z)); enzyme: Taz1p (N1NWI7)

## Proteins
Probable 1-acyl-sn-glycerol-3-phosphate acyltransferase (SLC1, YDL052C, P33333); Glycerol-3-phosphate O-acyltransferase 1 (GPT1, YBL011W, P32784); Glycerol-3-phosphate O-acyltransferase 2 (GPT2, YKR067W, P36148); Lysophospholipid acyltransferase (ALE1, YOR175C, Q08548); CDP-diacylglycerol--glycerol-3-phosphate 3-phosphatidyltransferase (PGS1, YCL004W, P25578); Phosphatidate cytidylyltransferase (CDS1, YBR029C, P38221); Cardiolipin synthase (CRD1, YDL142C, Q07560); Lipase 5 (TGL5, YOR081C, Q12043); Lipase 4 (TGL4, YKR089C, P36165); Phosphatidylglycerophosphatase GEP4, mitochondrial (GEP4, YHR100C, P38812); Taz1p (N1NWI7); Cld1p (N1P9W4); Mitochondrial distribution and morphology protein 35 (MDM35, YKL053C-A, O60200); Mitochondrial distribution and morphology protein 10 (MDM10, YAL010C, P18409); Maintenance of mitochondrial morphology protein 1 (MMM1, YLL006W, P41800); Mitochondrial distribution and morphology protein 34 (MDM34, YGL219C, P53083); Phosphatidate cytidylyltransferase, mitochondrial (TAM41, YGR046W, P53230); Protein UPS1, mitochondrial (UPS1, YLR193C, Q05776); Lysophosphatidic acid:oleoyl-CoA acyltransferase 1 (LOA1, YPR139C, Q06508); Mitochondrial distribution and morphology protein 12 (MDM12, YOL009C, Q92328)

## Metabolites
Coenzyme A; Glycerol 3-phosphate; Pyrophosphate; LPA(16:0/0:0); Cytidine triphosphate; Palmityl-CoA; Dihydroxyacetone phosphate; Cytidine monophosphate; NADPH; NADP; hexadec-2-enoyl-CoA; palmitoyl-CoA; hydron; water; phosphate; PA(16:0/16:1(9Z)); CL(10:0/12:0/22:1(11Z)/24:1(11Z)); 1-MLCL(0:0/16:0/16:0/16:0); 2-MLCL(16:0/16:0/16:0/0:0); CDP-DG(10:0/12:0); CDP-DG(16:0/16:0); PA(10:0/12:0); PGP(16:0/16:0); PG(16:0/16:0); Glycerone phosphate

Pathway: Cardiolipin Biosynthesis CL(10:0/12:0/22:1(11Z)/24:1(11Z)) (PW003957)